Latilactobacillus_sakei_ELA214391__testmultiplegenomes_RAST_fbamodel_SEED_model (TheMEMOLab/SalmonMicrobialGenomeAtlas_SMGA), a genome-scale metabolic model of Latilactobacillus sakei: subsystems with one or two reactions
The model file names no subsystems; reactions are grouped by the subsystem or pathway that their identifiers have in BiGG, VMH, KEGG or MetaCyc, so a group may be only a fragment of its pathway.

glycerol-3-phosphate to cytochrome bo oxidase electron transfer
1. sn glycerol 3 phosphate ubiquinone 8 oxidoreductase (rxn08556_c0), EC 1.1.5.3, 1.1.99.5
   Glycerol-3-phosphate + Ubiquinone-8 → Glycerone-phosphate + Ubiquinol-8  (cytosol_0)
   Genes: Latilactobacillus_sakei_ELA214391__testmultiplegenomes.RAST.CDS.718
2. anaerobic glycerol 3 phosphate dehydrogenase (rxn08558_c0), EC 1.1.5.3, 1.1.99.5
   Glycerol-3-phosphate + 2-Demethylmenaquinone 8 → Glycerone-phosphate + 2-Demethylmenaquinol 8  (cytosol_0)
   Genes: Latilactobacillus_sakei_ELA214391__testmultiplegenomes.RAST.CDS.718

(aminomethyl)phosphonate degradation
1. diphosphate phosphohydrolase (rxn00001_c0), EC 3.6.1.1
   H2O + PPi → 2 Phosphate + H+  (cytosol_0)
   Genes: Latilactobacillus_sakei_ELA214391__testmultiplegenomes.RAST.CDS.1030

Taurine and hypotaurine metabolism
1. ATP:acetate phosphotransferase (rxn00225_c0), EC 2.7.2.1, 2.7.2.15
   ATP + Acetate ⇌ ADP + Acetylphosphate  (cytosol_0)
   Genes: Latilactobacillus_sakei_ELA214391__testmultiplegenomes.RAST.CDS.1408 or Latilactobacillus_sakei_ELA214391__testmultiplegenomes.RAST.CDS.1780 or Latilactobacillus_sakei_ELA214391__testmultiplegenomes.RAST.CDS.207
2. acetyl CoA phosphate acetyltransferase (rxn00173_c0), EC 2.3.1.8
   Phosphate + Acetyl-CoA ⇌ CoA + Acetylphosphate  (cytosol_0)
   Genes: Latilactobacillus_sakei_ELA214391__testmultiplegenomes.RAST.CDS.1454

Phenylalanine metabolism
1. acetaldehyde:NAD+ oxidoreductase (CoA-acetylating) (rxn00171_c0), EC 1.2.1.10
   NAD + CoA + Acetaldehyde ⇌ NADH + Acetyl-CoA + H+  (cytosol_0)
   Genes: (Latilactobacillus_sakei_ELA214391__testmultiplegenomes.RAST.CDS.1818 or Latilactobacillus_sakei_ELA214391__testmultiplegenomes.RAST.CDS.570 or Latilactobacillus_sakei_ELA214391__testmultiplegenomes.RAST.CDS.293 or Latilactobacillus_sakei_ELA214391__testmultiplegenomes.RAST.CDS.985 or Latilactobacillus_sakei_ELA214391__testmultiplegenomes.RAST.CDS.409) or Latilactobacillus_sakei_ELA214391__testmultiplegenomes.RAST.CDS.409
2. L-Phenylalanine:2-oxoglutarate aminotransferase (rxn00493_c0), EC 2.6.1.1, 2.6.1.5, 2.6.1.57
   2-Oxoglutarate + L-Phenylalanine ⇌ L-Glutamate + Phenylpyruvate  (cytosol_0)
   Genes: Latilactobacillus_sakei_ELA214391__testmultiplegenomes.RAST.CDS.403

Fatty Acid Degradation
1. Acetyl-CoA:acetyl-CoA C-acetyltransferase (rxn00178_c0), EC 2.3.1.9
   2 Acetyl-CoA → CoA + Acetoacetyl-CoA  (cytosol_0)
   Genes: Latilactobacillus_sakei_ELA214391__testmultiplegenomes.RAST.CDS.1595 or Latilactobacillus_sakei_ELA214391__testmultiplegenomes.RAST.CDS.1595

glycerol degradation I
1. glycerol transport in/out via diffusion reversible (rxn05581_c0)
   Glycerol [cytosol_0] ⇌ Glycerol [extracellular_0]
   Genes: Latilactobacillus_sakei_ELA214391__testmultiplegenomes.RAST.CDS.719 or Latilactobacillus_sakei_ELA214391__testmultiplegenomes.RAST.CDS.1226 or Latilactobacillus_sakei_ELA214391__testmultiplegenomes.RAST.CDS.856

Riboflavin metabolism
1. ATP:riboflavin 5'-phosphotransferase (rxn00392_c0), EC 2.7.1.26
   ATP + Riboflavin ⇌ ADP + FMN + H+  (cytosol_0)
   Genes: Latilactobacillus_sakei_ELA214391__testmultiplegenomes.RAST.CDS.1293
2. ATP:FMN adenylyltransferase (rxn00122_c0), EC 2.7.7.2
   ATP + FMN → PPi + FAD  (cytosol_0)
   Genes: Latilactobacillus_sakei_ELA214391__testmultiplegenomes.RAST.CDS.1293

1,3-propanediol biosynthesis (engineered)
1. D-glucose transport in via proton symport (rxn05573_c0)
   D-Glucose [extracellular_0] + H+ [extracellular_0] → D-Glucose [cytosol_0] + H+ [cytosol_0]
   Genes: Latilactobacillus_sakei_ELA214391__testmultiplegenomes.RAST.CDS.1258

Carbon fixation pathways in prokaryotes
1. propanoyl CoA NADP plus 2 oxidoreductase (rxn00668_c0), EC 1.3.1.-, 1.3.1.84
   NADPH + Acrylyl-CoA ⇌ NADP + Propionyl-CoA  (cytosol_0)
   Genes: Latilactobacillus_sakei_ELA214391__testmultiplegenomes.RAST.CDS.1475

superoxide radicals degradation
1. Superoxide:superoxide oxidoreductase (rxn00206_c0), EC 1.15.1.1
   O2 + H2O2 → 2 H+ + 2 O2-  (cytosol_0)
   Genes: Latilactobacillus_sakei_ELA214391__testmultiplegenomes.RAST.CDS.959

ATP biosynthesis
1. F1 ATPase (rxn08173_c0), EC 3.6.3.14, 7.1.2.2
   ADP [cytosol_0] + Phosphate [cytosol_0] + 4 H+ [extracellular_0] ⇌ H2O [cytosol_0] + ATP [cytosol_0] + 3 H+ [cytosol_0]
   Genes: Latilactobacillus_sakei_ELA214391__testmultiplegenomes.RAST.CDS.1186 or (Latilactobacillus_sakei_ELA214391__testmultiplegenomes.RAST.CDS.1181 and Latilactobacillus_sakei_ELA214391__testmultiplegenomes.RAST.CDS.1184 and Latilactobacillus_sakei_ELA214391__testmultiplegenomes.RAST.CDS.1180 and Latilactobacillus_sakei_ELA214391__testmultiplegenomes.RAST.CDS.1183 and Latilactobacillus_sakei_ELA214391__testmultiplegenomes.RAST.CDS.1182) or Latilactobacillus_sakei_ELA214391__testmultiplegenomes.RAST.CDS.1187

superpathway of methylglyoxal degradation
1. D-lactate dehydrogenase (rxn08783_c0), EC 1.1.-.-, 1.1.2.4, 1.1.5.-
   D-Lactate + Ubiquinone-8 → Pyruvate + Ubiquinol-8  (cytosol_0)
   Genes: Latilactobacillus_sakei_ELA214391__testmultiplegenomes.RAST.CDS.1306

aerobic respiration I (cytochrome c)
1. dihydronicotinamide adenine dinucleotide coenzyme Q reductase (rxn08975_c0), EC 1.6.5.2, 1.6.5.3, 1.6.5.9
   NADH + H+ + Ubiquinone-8 → NAD + Ubiquinol-8  (cytosol_0)
   Genes: Latilactobacillus_sakei_ELA214391__testmultiplegenomes.RAST.CDS.1505 or Latilactobacillus_sakei_ELA214391__testmultiplegenomes.RAST.CDS.344 or Latilactobacillus_sakei_ELA214391__testmultiplegenomes.RAST.CDS.1991

sedoheptulose bisphosphate bypass
1. ATP:Sedoheptulose 7-phosphate 1-phosphotransferase (rxn01343_c0), EC 2.7.1.11
   ATP + Sedoheptulose7-phosphate → ADP + H+ + Sedoheptulose 1,7-bisphosphate  (cytosol_0)
   Genes: Latilactobacillus_sakei_ELA214391__testmultiplegenomes.RAST.CDS.1088

pentose phosphate pathway (oxidative branch) I
1. D glucose 6 phosphate NADP plus 1 oxidoreductase (rxn00604_c0), EC 1.1.1.363, 1.1.1.49
   NADP + D-glucose-6-phosphate → NADPH + H+ + 6-phospho-D-glucono-1-5-lactone  (cytosol_0)
   Genes: Latilactobacillus_sakei_ELA214391__testmultiplegenomes.RAST.CDS.411

Butanoate metabolism
1. R Butane 2 3 diol NAD plus oxidoreductase (rxn39373_c0), EC 1.1.1.4
   NAD + BDOH ⇌ NADH + H+ + (-)-acetoin  (cytosol_0)
   Genes: Latilactobacillus_sakei_ELA214391__testmultiplegenomes.RAST.CDS.324
2. S 2 Hydroxy 2 methyl 3 oxobutanoate carboxy lyase (rxn15383_c0), EC 4.1.1.5
   H+ + (2S)-2-hydroxy-2-methyl-3-oxobutanoate → CO2 + (-)-acetoin  (cytosol_0)
   Genes: Latilactobacillus_sakei_ELA214391__testmultiplegenomes.RAST.CDS.1040

methanogenesis from H2 and CO2
1. rxn46184_c0, EC 1.2.7.12
   H2O + Formyl-methanofurans + 2 Oxidizedferredoxin ⇌ CO2 + H+ + Methanofurans + 2 Reducedferredoxin  (cytosol_0)
   Genes: Latilactobacillus_sakei_ELA214391__testmultiplegenomes.RAST.CDS.531 or Latilactobacillus_sakei_ELA214391__testmultiplegenomes.RAST.CDS.532

Biosynthesis of siderophore group nonribosomal peptides
1. Isochorismate pyruvate-hydrolase (rxn02177_c0), EC 3.3.2.1
   H2O + Isochorismate → Pyruvate + 2,3-Dihydroxy-2,3-dihydrobenzoate  (cytosol_0)
   Genes: Latilactobacillus_sakei_ELA214391__testmultiplegenomes.RAST.CDS.192

Nitrogen metabolism
1. carbamate hydro-lyase (rxn05064_c0), EC 3.5.1.110, 4.2.1.104
   2 H+ + Carbamate → CO2 + NH3  (cytosol_0)
   Genes: unknown gene
2. carbonate hydro lyase carbon dioxide forming (rxn00102_c0), EC 4.2.1.1
   CO2 + H2O → H+ + H2CO3  (cytosol_0)
   Genes: unknown gene

Inositol phosphate metabolism
1. 1D myo Inositol 1 phosphate phosphohydrolase (rxn00881_c0), EC 3.1.3.25
   H2O + Inositol 1-phosphate → Phosphate + L-Inositol  (cytosol_0)
   Genes: Latilactobacillus_sakei_ELA214391__testmultiplegenomes.RAST.CDS.1134
2. 1D myo Inositol 4 phosphate phosphohydrolase (rxn00882_c0), EC 3.1.3.25
   H2O + Inositol 4-phosphate → Phosphate + L-Inositol  (cytosol_0)
   Genes: Latilactobacillus_sakei_ELA214391__testmultiplegenomes.RAST.CDS.1134

poly(ribitol phosphate) wall teichoic acid biosynthesis I (B. subtilis)
1. UDP N acetyl D mannosamine N acetyl beta D glucosaminyldiphosphoundecaprenol beta 1 4 N acetylmannosaminyltransferase (rxn03852_c0), EC 2.4.1.187
   UDP-N-acetyl-D-mannosamine + Undecaprenyl diphospho N-acetyl-glucosamine ⇌ UDP + N-Acetyl-beta-D-mannosaminyl-1,4-N-acetyl-D- glucosaminyldiphosphoundecaprenol  (cytosol_0)
   Genes: Latilactobacillus_sakei_ELA214391__testmultiplegenomes.RAST.CDS.1684

Phosphonate and phosphinate metabolism
1. 2-Phosphonoacetaldehyde phosphonohydrolase (rxn00537_c0), EC 3.11.1.1
   H2O + Phosphonoacetaldehyde → Phosphate + H+ + Acetaldehyde  (cytosol_0)
   Genes: Latilactobacillus_sakei_ELA214391__testmultiplegenomes.RAST.CDS.1777

Synthesis and degradation of ketone bodies
1. acetyl CoA acetoacetyl CoA C acetyltransferase thioester hydrolysing carboxymethyl forming (rxn01454_c0), EC 2.3.3.10, 4.1.3.5
   H2O + Acetyl-CoA + Acetoacetyl-CoA → CoA + H+ + HMG-CoA  (cytosol_0)
   Genes: Latilactobacillus_sakei_ELA214391__testmultiplegenomes.RAST.CDS.1593

Lipoic acid metabolism
1. ATP:lipoate adenylyltransferase (rxn07584_c0), EC 2.7.7.63
   ATP + Lipoate → PPi + Lipoyl-AMP  (cytosol_0)
   Genes: Latilactobacillus_sakei_ELA214391__testmultiplegenomes.RAST.CDS.993
2. ATP:lipoate adenylyltransferase (rxn15699_c0), EC 2.7.7.63
   ATP + (R)-Lipoic acid → PPi + Lipoyl-AMP  (cytosol_0)
   Genes: Latilactobacillus_sakei_ELA214391__testmultiplegenomes.RAST.CDS.993

Biotin metabolism
1. Biotin:CoA ligase (AMP-forming) (rxn00792_c0), EC 6.2.1.11, 6.3.4.10, 6.3.4.11
   ATP + BIOT → PPi + Biotinyl-5-AMP  (cytosol_0)
   Genes: Latilactobacillus_sakei_ELA214391__testmultiplegenomes.RAST.CDS.1284
2. Biotinyl-5'-AMP:apo-[carboxylase] ligase (AMP-forming) (rxn06864_c0), EC 6.3.4.10, 6.3.4.11, 6.3.4.15
   Biotinyl-5-AMP + Apo-[carboxylase] ⇌ AMP + H+ + Holo-[carboxylase]  (cytosol_0)
   Genes: Latilactobacillus_sakei_ELA214391__testmultiplegenomes.RAST.CDS.1284

Lysine degradation
1. 6-Amino-2-oxohexanoate cyclation (rxn02916_c0)
   2-Oxo-6-aminocaproate → H2O + H+ + delta1-Piperideine-2-carboxylate  (cytosol_0)
   Genes: unknown gene

Vitamin B6 metabolism
1. pyridoxal-5'-phosphate phosphohydrolase (rxn00123_c0), EC 3.1.3.74
   H2O + Pyridoxal phosphate → Phosphate + Pyridoxal  (cytosol_0)
   Genes: Latilactobacillus_sakei_ELA214391__testmultiplegenomes.RAST.CDS.355
2. ATP:pyridoxal 5'-phosphotransferase (rxn00124_c0), EC 2.7.1.35
   ATP + Pyridoxal → Pyridoxal phosphate + H+ + ADP  (cytosol_0)
   Genes: unknown gene

rubber biosynthesis
1. Farnesyl diphosphate Isopentenyl diphosphate farnesyl cistransferase (rxn03843_c0), EC 2.5.1.-
   Isopentenyldiphosphate + Farnesyldiphosphate → PPi + H+ + trans,trans,cis-Geranylgeranyl diphosphate  (cytosol_0)
   Genes: Latilactobacillus_sakei_ELA214391__testmultiplegenomes.RAST.CDS.1318

glycerol degradation V
1. Phosphoenolpyruvate:glycerone phosphotransferase (rxn00745_c0), EC 2.7.1.121
   Phosphoenolpyruvate + Glycerone ⇌ Pyruvate + Glycerone-phosphate  (cytosol_0)
   Genes: Latilactobacillus_sakei_ELA214391__testmultiplegenomes.RAST.CDS.1573

heterolactic fermentation
1. rxn11040 (rxn11040_c0), EC 1.1.1.343, 1.1.1.44
   NAD + 6-Phospho-D-gluconate → NADH + CO2 + D-Ribulose5-phosphate  (cytosol_0)
   Genes: Latilactobacillus_sakei_ELA214391__testmultiplegenomes.RAST.CDS.1495 or Latilactobacillus_sakei_ELA214391__testmultiplegenomes.RAST.CDS.330

D-Alanine metabolism
1. alanine racemase (rxn00283_c0), EC 5.1.1.1
   L-Alanine ⇌ D-Alanine  (cytosol_0)
   Genes: Latilactobacillus_sakei_ELA214391__testmultiplegenomes.RAST.CDS.1730 or Latilactobacillus_sakei_ELA214391__testmultiplegenomes.RAST.CDS.115
2. D-AlanineD-Alanine ligase (ADP-forming) (rxn00851_c0), EC 6.3.2.4
   ATP + 2 D-Alanine → ADP + Phosphate + H+ + Ala-Ala  (cytosol_0)
   Genes: Latilactobacillus_sakei_ELA214391__testmultiplegenomes.RAST.CDS.59

Valine, leucine and isoleucine biosynthesis
1. 2-Oxo-4-methyl-3-carboxypentanoate decarboxylation (rxn01208_c0)
   H+ + 2-isopropyl-3-oxosuccinate → CO2 + 4MOP  (cytosol_0)
   Genes: unknown gene
2. pyruvate 2 oxobutanoate acetaldehydetransferase decarboxylating (rxn08043_c0), EC 2.2.1.6
   Pyruvate + H+ + 2-Oxobutyrate → CO2 + 2-Aceto-2-hydroxybutanoate  (cytosol_0)
   Genes: Latilactobacillus_sakei_ELA214391__testmultiplegenomes.RAST.CDS.1041

Tryptophan metabolism
1. rxn02989 (rxn02989_c0)
   2-Amino-3-carboxymuconate semialdehyde → H2O + Quinolinate  (cytosol_0)
   Genes: unknown gene

Sulfur metabolism
1. adenosine 3 5 bisphosphate sulfite oxidized thioredoxin oxidoreductase 3 phosphoadenosine 5 phosphosulfate forming (rxn05239_c0), EC 1.8.4.8
   3-phosphoadenylylsulfate + trdrd → Adenosine 3-5-bisphosphate + H+ + Sulfite + trdox  (cytosol_0)
   Genes: Latilactobacillus_sakei_ELA214391__testmultiplegenomes.RAST.CDS.424

enterobacterial common antigen biosynthesis
1. UDP N acetyl D glucosamine undecaprenyl phosphate N acetyl D glucosamine phosphotransferase (rxn08040_c0), EC 2.7.8.33
   UDP-N-acetylglucosamine + Undecaprenylphosphate ⇌ UMP + Undecaprenyl diphospho N-acetyl-glucosamine  (cytosol_0)
   Genes: Latilactobacillus_sakei_ELA214391__testmultiplegenomes.RAST.CDS.516

Valine, leucine and isoleucine degradation
1. acetyl CoA propanoyl CoA 2 C acetyltransferase (rxn00676_c0), EC 2.3.1.16, 2.3.1.9
   Acetyl-CoA + Propionyl-CoA ⇌ CoA + 2-Methylacetoacetyl-CoA  (cytosol_0)
   Genes: Latilactobacillus_sakei_ELA214391__testmultiplegenomes.RAST.CDS.1595

Benzoate degradation
1. 4-Carboxymuconolactone carboxy-lyase (rxn02483_c0), EC 4.1.1.44
   H+ + 4-Carboxymuconolactone → CO2 + 3-oxoadipate-enol-lactone  (cytosol_0)
   Genes: Latilactobacillus_sakei_ELA214391__testmultiplegenomes.RAST.CDS.1244

9-decynoate biosynthesis
1. acyl-[acyl-carrier-protein] synthetase  (n-C10:0) (rxn08021_c0), EC 6.2.1.20
   ATP + Decanoate + ACP → PPi + AMP + H+ + Decanoyl-ACP  (cytosol_0)
   Genes: Latilactobacillus_sakei_ELA214391__testmultiplegenomes.RAST.CDS.768 or Latilactobacillus_sakei_ELA214391__testmultiplegenomes.RAST.CDS.881

thiamine diphosphate biosynthesis I (E. coli)
1. thiamin phosphate synthase (rxn23043_c0), EC 2.5.1.3
   2 H+ + 4-Amino-2-methyl-5-diphosphomethylpyrimidine + (2R,5Z)-4-methyl-5-[2-(phosphonatooxy)ethylidene]-2,5-dihydro-1,3-thiazole-2-carboxylate → CO2 + PPi + Thiamine phosphate  (cytosol_0)
   Genes: Latilactobacillus_sakei_ELA214391__testmultiplegenomes.RAST.CDS.66

base-degraded thiamine salvage
1. 4-amino-5-aminomethyl-2-methylpyrimidine aminohydrolase (rxn16839_c0), EC 3.5.99.2
   H2O + H+ + (4-amino-2-methylpyrimidin-5-yl)methanaminium ⇌ NH3 + Toxopyrimidine  (cytosol_0)
   Genes: Latilactobacillus_sakei_ELA214391__testmultiplegenomes.RAST.CDS.1149

L-lysine degradation VII
1. RXN-8243 (rxn24718_c0)
   H2O2 + 2-Oxo-6-aminocaproate → H2O + CO2 + 5-Aminopentanoate  (cytosol_0)
   Genes: unknown gene

prenylated FMNH2 biosynthesis
1. rxn46694_c0, EC 2.5.1.129
   FMNH2 + DMAP ⇌ Phosphate + 3,3,4,5-tetramethyl-7-[(2S,3S,4R)-2,3,4-trihydroxy-5-(phosphonatooxy)pentyl]-2,3-dihydro-1H,7H-naphtho[1,8-fg]pteridine-9,11(8H,10H)-dione  (cytosol_0)
   Genes: Latilactobacillus_sakei_ELA214391__testmultiplegenomes.RAST.CDS.610

pyruvate fermentation to acetate and lactate I
1. pyruvate:NAD+ 2-oxidoreductase (CoA-acetylating) (rxn00154_c0), EC 1.2.1.-, 1.2.1.M10, 1.2.4.1
   NAD + CoA + Pyruvate → NADH + CO2 + Acetyl-CoA  (cytosol_0)
   Genes: Latilactobacillus_sakei_ELA214391__testmultiplegenomes.RAST.CDS.1139 or Latilactobacillus_sakei_ELA214391__testmultiplegenomes.RAST.CDS.1138 or Latilactobacillus_sakei_ELA214391__testmultiplegenomes.RAST.CDS.1136 or Latilactobacillus_sakei_ELA214391__testmultiplegenomes.RAST.CDS.1137

iron reduction and absorption
1. Fe2 plus NAD plus oxidoreductase (rxn00068_c0), EC 1.16.1.7
   H+ + 2 Fe2+ + NAD ⇌ NADH + 2 fe3  (cytosol_0)
   Genes: unknown gene

choline-O-sulfate degradation
1. Choline sulfate sulfohydrolase (rxn00756_c0), EC 3.1.6.6
   H2O + Choline sulfate → H+ + Choline + Sulfate  (cytosol_0)
   Genes: unknown gene

Lipid A-core biosynthesis (E. coli K-12)
1. heptosyltransferase I (LPS core synthesis) (rxn08710_c0), EC 2.4.-.-
   3 H+ + kdo2-lipid a + ADP-L-glycero-D-manno-heptose → ADP + heptosyl-kdo2-lipidA  (cytosol_0)
   Genes: unknown gene
2. heptosyltransferase II (LPS core synthesis) (rxn08711_c0), EC 2.-.-.-
   heptosyl-kdo2-lipidA + ADP-L-glycero-D-manno-heptose → ADP + heptosyl-heptosyl-kdo2-lipidA  (cytosol_0)
   Genes: unknown gene

long-chain fatty acid activation
1. acyl coenzyme A ligase (rxn05736_c0), EC 6.2.1.3
   Myristic acid + CoA + ATP → AMP + H+ + PPi + Myristoyl-CoA  (cytosol_0)
   Genes: unknown gene